Metabolic pathways - Saccharopolyspora erythraea (part 4 of 10)
KEGG pathway sen01100
Organism: Saccharopolyspora erythraea (Prokaryotes > Bacteria > Actinomycetota > Saccharopolyspora)
Projected from a reference pathway through KEGG orthologs, so not all of it need apply to this organism.

[Phosphatidylcholine (PC) biosynthesis, PE => PC (module M00091, complete in this genome)]
1. Phosphatidylethanolamine <=> Phosphatidyl-N-methylethanolamine. S-Adenosyl-L-methionine + Phosphatidylethanolamine <=> S-Adenosyl-L-homocysteine + Phosphatidyl-N-methylethanolamine (R02056, EC 2.1.1.17). Catalysed by phosphatidylethanolamine/phosphatidyl-N-methylethanolamine N-methyltransferase: SACE_3432, SACE_3792, SACE_6810.
2. Phosphatidyl-N-methylethanolamine <=> Phosphatidyl-N-dimethylethanolamine. S-Adenosyl-L-methionine + Phosphatidyl-N-methylethanolamine <=> S-Adenosyl-L-homocysteine + Phosphatidyl-N-dimethylethanolamine (R03424, EC 2.1.1.71). Catalysed by phosphatidylethanolamine/phosphatidyl-N-methylethanolamine N-methyltransferase: SACE_3432, SACE_3792, SACE_6810.
3. Phosphatidyl-N-dimethylethanolamine <=> Phosphatidylcholine. S-Adenosyl-L-methionine + Phosphatidyl-N-dimethylethanolamine <=> S-Adenosyl-L-homocysteine + Phosphatidylcholine (R01320, EC 2.1.1.71). Catalysed by phosphatidylethanolamine/phosphatidyl-N-methylethanolamine N-methyltransferase: SACE_3432, SACE_3792, SACE_6810.

[Phosphatidylethanolamine (PE) biosynthesis, PA => PS => PE (module M00093, complete in this genome)]
1. Phosphatidate <=> CDP-diacylglycerol. CTP + Phosphatidate <=> Diphosphate + CDP-diacylglycerol (R01799, EC 2.7.7.41). Catalysed by phosphatidate cytidylyltransferase: cdsA (SACE_6034).
2. CDP-diacylglycerol <=> Phosphatidylserine. CDP-diacylglycerol + L-Serine <=> CMP + Phosphatidylserine (R01800, EC 2.7.8.8). Catalysed by CDP-diacylglycerol---serine O-phosphatidyltransferase: pssA (SACE_0520).
3. Phosphatidylserine <=> Phosphatidylethanolamine. Phosphatidylserine <=> Phosphatidylethanolamine + CO2 (R02055, EC 4.1.1.65). Catalysed by phosphatidylserine decarboxylase: psd (SACE_0521), SACE_0607.

[Glycogen biosynthesis, glucose-1P => glycogen/starch (module M00854, complete in this genome)]
1. D-Glucose 1-phosphate <=> UDP-glucose. UTP + D-Glucose 1-phosphate <=> Diphosphate + UDP-glucose (R00289, EC 2.7.7.9). Catalysed by UTP--glucose-1-phosphate uridylyltransferase: galU (SACE_0774).
2. UDP-glucose <=> Amylose. UDP-glucose + Amylose <=> UDP + Amylose (R00292, EC 2.4.1.11). Catalysed by glycogen synthase: SACE_6200.
3. From the substrate of step 1: D-Glucose 1-phosphate <=> ADP-glucose. Reaction R00948. No gene is listed for this step.
4. ADP-glucose <=> Amylose. Reaction R02421. No gene is listed for this step.
5. Amylose <=> Starch (R02110, EC 2.4.1.18). Catalysed by 1,4-alpha-glucan branching enzyme: SACE_6199.

[GDP-Man biosynthesis, Fru-6P => GDP-Man (module M01000, complete in this genome)]
1. D-Fructose 6-phosphate <=> D-Mannose 6-phosphate. D-Mannose 6-phosphate <=> D-Fructose 6-phosphate (R00772, EC 5.3.1.8). Catalysed by mannose-6-phosphate isomerase: manA (SACE_6227), manA (SACE_6457).
2. D-Mannose 6-phosphate <=> D-Mannose 1-phosphate (R01818, EC 5.4.2.8). Catalysed by phosphomannomutase: manB (SACE_6460), pmmB (SACE_6548).
3. D-Mannose 1-phosphate <=> GDP-mannose. GTP + D-Mannose 1-phosphate <=> Diphosphate + GDP-mannose (R00885, EC 2.7.7.13). Catalysed by mannose-1-phosphate guanylyltransferase: manB (SACE_6470).

[Cysteine biosynthesis, serine => cysteine (module M00021, complete in this genome)]
1. L-Serine <=> O-Acetyl-L-serine. L-Serine + Acetyl-CoA <=> O-Acetyl-L-serine + CoA (R00586, EC 2.3.1.30). Catalysed by serine O-acetyltransferase: cysE (SACE_2889).
2. O-Acetyl-L-serine + Hydrogen sulfide <=> L-Cysteine. O-Acetyl-L-serine + Hydrogen sulfide <=> L-Cysteine + Acetate (R00897, EC 2.5.1.47). Catalysed by cysteine synthase: cysK (SACE_2893), SACE_6924.

[Reductive citrate cycle (Arnon-Buchanan cycle) (module M00173, partly present)]
1. Acetyl-CoA <=> Pyruvate. Reaction R01196 (korA, SACE_3926), as in the alternative to steps 1-3 of module M00307.
2. Pyruvate <=> Phosphoenolpyruvate. ATP + Pyruvate + H2O <=> AMP + Phosphoenolpyruvate + Orthophosphate (R00199, EC 2.7.9.2). Catalysed by pyruvate, water dikinase: SACE_2459.
3. Phosphoenolpyruvate <=> Oxaloacetate. Reaction R00345. No gene is listed for this step.
* Alternative to steps 2-3: Pyruvate <=> Oxaloacetate. ATP + Pyruvate + HCO3- <=> ADP + Orthophosphate + Oxaloacetate (R00344, EC 6.4.1.1). Catalysed by pyruvate carboxylase: pyc (SACE_6118).
4. Oxaloacetate <=> (S)-Malate. Reaction R00342 (mdh), as in step 10 of module M00009.
5. (S)-Malate <=> Fumarate. Reaction R01082 (fumB, fumC), as in step 9 of module M00009.
6. Fumarate <=> Succinate. Reaction R02164 (sdhA1, sdhA, sdhB1, sdhB, sdhC, SACE_6583), as in step 8 of module M00009.
7. Succinate <=> Succinyl-CoA. Reaction R00405 (SACE_6668, sucC), as in step 7 of module M00009.
8. Succinyl-CoA <=> 2-Oxoglutarate. Reaction R01197 (korA, SACE_3926), as in the alternative to steps 4-5 of module M00009.
9. 2-Oxoglutarate <=> Isocitrate. Reaction R00267 (icd-2), as in step 3 of module M00009.
10. Isocitrate <=> cis-Aconitate. Reaction R01900 (acnA1, acn, acnA), as in step 2 of module M00009.
11. cis-Aconitate <=> Citrate. Reaction R01325 (acnA1, acn, acnA), as in step 2 of module M00009.
12. Citrate <=> (3S)-Citryl-CoA. Reaction R01322. No gene is listed for this step.
13. (3S)-Citryl-CoA <=> Oxaloacetate + Acetyl-CoA. Reaction R00354. No gene is listed for this step.

[Tetrahydrofolate biosynthesis, GTP => THF (module M00126, partly present)]
1. GTP <=> Formamidopyrimidine nucleoside triphosphate. GTP + H2O <=> Formamidopyrimidine nucleoside triphosphate (R00428, EC 3.5.4.16). Catalysed by GTP cyclohydrolase IA: folE (SACE_0397), folE2 (SACE_4692).
2. Formamidopyrimidine nucleoside triphosphate <=> 2,5-Diaminopyrimidine nucleoside triphosphate. Formamidopyrimidine nucleoside triphosphate + H2O <=> 2,5-Diaminopyrimidine nucleoside triphosphate + Formate (R05046, EC 3.5.4.16). Catalysed by GTP cyclohydrolase IA: folE, folE2.
3. 2,5-Diaminopyrimidine nucleoside triphosphate <=> 2,5-Diamino-6-(5'-triphosphoryl-3',4'-trihydroxy-2'-oxopentyl)-amino-4-oxopyrimidine (R05048, EC 3.5.4.16). Catalysed by GTP cyclohydrolase IA: folE, folE2.
4. 2,5-Diamino-6-(5'-triphosphoryl-3',4'-trihydroxy-2'-oxopentyl)-amino-4-oxopyrimidine <=> 7,8-Dihydroneopterin 3'-triphosphate. 7,8-Dihydroneopterin 3'-triphosphate + H2O <=> 2,5-Diamino-6-(5'-triphosphoryl-3',4'-trihydroxy-2'-oxopentyl)-amino-4-oxopyrimidine (R04639, EC 3.5.4.16). Catalysed by GTP cyclohydrolase IA: folE, folE2.
5. 7,8-Dihydroneopterin 3'-triphosphate <=> Dihydroneopterin phosphate. Reaction R04638. No gene is listed for this step.
6. Dihydroneopterin phosphate <=> 7,8-Dihydroneopterin. Reaction R04621. No gene is listed for this step.
* Alternative to steps 5-6: 7,8-Dihydroneopterin 3'-triphosphate <=> 7,8-Dihydroneopterin. 7,8-Dihydroneopterin 3'-triphosphate + 3 H2O <=> 7,8-Dihydroneopterin + 3 Orthophosphate (R04620, EC 3.1.3.1). Catalysed by alkaline phosphatase D: phoD (SACE_0052), phoD (SACE_0175), SACE_1400, phoD (SACE_6716), phoD (SACE_6720).
7. 7,8-Dihydroneopterin <=> 6-(Hydroxymethyl)-7,8-dihydropterin. 7,8-Dihydroneopterin <=> Glycolaldehyde + 6-(Hydroxymethyl)-7,8-dihydropterin (R03504, EC 4.1.2.25). Catalysed by 7,8-dihydroneopterin aldolase/epimerase/oxygenase: folX (SACE_0399).
8. 6-(Hydroxymethyl)-7,8-dihydropterin <=> 6-Hydroxymethyl-7,8-dihydropterin diphosphate. ATP + 6-(Hydroxymethyl)-7,8-dihydropterin <=> AMP + 6-Hydroxymethyl-7,8-dihydropterin diphosphate (R03503, EC 2.7.6.3). Catalysed by 2-amino-4-hydroxy-6-hydroxymethyldihydropteridine diphosphokinase: folK (SACE_0400).
9. From the product of step 7: 6-(Hydroxymethyl)-7,8-dihydropterin <=> Dihydropteroate. 6-(Hydroxymethyl)-7,8-dihydropterin + 4-Aminobenzoate <=> Dihydropteroate + H2O (R03066, EC 2.5.1.15). Catalysed by dihydropteroate synthase: folP (SACE_0398), folP (SACE_1023), folP (SACE_4499).
10. From the product of step 8: 6-Hydroxymethyl-7,8-dihydropterin diphosphate <=> Dihydropteroate. 6-Hydroxymethyl-7,8-dihydropterin diphosphate + 4-Aminobenzoate <=> Diphosphate + Dihydropteroate (R03067, EC 2.5.1.15). Catalysed by dihydropteroate synthase: folP.
11. Dihydropteroate <=> Dihydrofolate. ATP + Dihydropteroate + L-Glutamate <=> ADP + Orthophosphate + Dihydrofolate (R02237, EC 6.3.2.12, 6.3.2.17). Catalysed by dihydrofolate synthase / folylpolyglutamate synthase: folC (SACE_1387).
12. Dihydrofolate <=> Tetrahydrofolate. Reaction R00936 or R00939. No gene is listed for this step.

[Cobalamin biosynthesis, aerobic, uroporphyrinogen III => precorrin 2 => cobyrinate a,c-diamide (module M00925, partly present)]
1. Uroporphyrinogen III <=> Precorrin 2. Reaction R03194 (SACE_5957, hemD), as in step 6 of module M00846.
2. Precorrin 2 <=> Precorrin 3A. S-Adenosyl-L-methionine + Precorrin 2 <=> S-Adenosyl-L-homocysteine + Precorrin 3A + H+ (R03948, EC 2.1.1.130). Catalysed by precorrin-2 C20-methyltransferase / precorrin-3B C17-methyltransferase: SACE_5951.
3. Precorrin 3A <=> Precorrin 3B. Precorrin 3A + Oxygen + NADH + H+ <=> Precorrin 3B + NAD+ + H2O (R05217, EC 1.14.13.83). Catalysed by precorrin-3B synthase: SACE_5953.
4. Precorrin 3B <=> Precorrin 4. S-Adenosyl-L-methionine + Precorrin 3B <=> S-Adenosyl-L-homocysteine + Precorrin 4 (R05180, EC 2.1.1.131). Catalysed by precorrin-2 C20-methyltransferase / precorrin-3B C17-methyltransferase: SACE_5951.
5. Precorrin 4 <=> Precorrin 5. S-Adenosyl-L-methionine + Precorrin 4 <=> S-Adenosyl-L-homocysteine + Precorrin 5 (R05181, EC 2.1.1.133). Catalysed by precorrin-4/cobalt-precorrin-4 C11-methyltransferase: cobM (SACE_5945).
6. Precorrin 5 <=> Precorrin 6X. Reaction R05219. No gene is listed for this step.
7. Precorrin 6X <=> Precorrin 6Y. Precorrin 6Y + NADP+ <=> Precorrin 6X + NADPH + H+ (R05150, EC 1.3.1.54). Catalysed by precorrin-6A/cobalt-precorrin-6A reductase: cobK (SACE_5950).
8. Precorrin 6Y <=> Precorrin 8X. 2 S-Adenosyl-L-methionine + Precorrin 6Y <=> 2 S-Adenosyl-L-homocysteine + Precorrin 8X + CO2 (R05149, EC 2.1.1.132). Catalysed by precorrin-6B C5,15-methyltransferase / cobalt-precorrin-6B C5,C15-methyltransferase: cobL (SACE_5944), SACE_5961.
9. Precorrin 8X <=> Hydrogenobyrinate (R05177, EC 5.4.99.61). Catalysed by precorrin-8X/cobalt-precorrin-8 methylmutase: cobH (SACE_5952).
10. Hydrogenobyrinate <=> Hydrogenobyrinate a,c diamide. Hydrogenobyrinate + 2 L-Glutamine + 2 ATP + 2 H2O <=> Hydrogenobyrinate a,c diamide + 2 Orthophosphate + 2 L-Glutamate + 2 ADP (R05224, EC 6.3.5.9). Catalysed by cobyrinic acid a,c-diamide synthase: cobB (SACE_5963).
11. Hydrogenobyrinate a,c diamide <=> Cob(II)yrinate a,c diamide. Hydrogenobyrinate a,c diamide + Cobalt ion + ATP + H2O <=> Cob(II)yrinate a,c diamide + Orthophosphate + ADP + H+ (R05227, EC 6.6.1.2). Catalysed by cobaltochelatase CobN: cobN (SACE_5955).

[Methionine biosynthesis, aspartate => homoserine => methionine (module M00017, partly present)]
1. L-Aspartate <=> 4-Phospho-L-aspartate. Reaction R00480 (lysC), as in step 1 of module M00016.
2. 4-Phospho-L-aspartate <=> L-Aspartate 4-semialdehyde. Reaction R02291 (SACE_0283), as in step 2 of module M00016.
3. L-Aspartate 4-semialdehyde <=> L-Homoserine. Reaction R01773 (SACE_2236, thrA), as in step 3 of module M00018. Alternatively: Reaction R01775 (SACE_2236, thrA), as in step 3 of module M00018.
4. L-Homoserine <=> O-Succinyl-L-homoserine. Reaction R01777. No gene is listed for this step.
5. O-Succinyl-L-homoserine <=> L-Cystathionine. O-Succinyl-L-homoserine + L-Cysteine <=> L-Cystathionine + Succinate (R03260, EC 2.5.1.48). Catalysed by cystathionine gamma-synthase: metB (SACE_0902).
6. From the product of step 3: L-Homoserine <=> O-Phospho-L-homoserine. Reaction R01771 (thrB), as in step 4 of module M00018.
7. O-Phospho-L-homoserine <=> L-Cystathionine. Reaction R13363. No gene is listed for this step.
8. L-Cystathionine <=> L-Homocysteine. L-Cystathionine + H2O <=> L-Homocysteine + Ammonia + Pyruvate (R01286, EC 4.4.1.13). Catalysed by cysteine-S-conjugate beta-lyase: patB (SACE_3049).
9. L-Homocysteine <=> L-Methionine. 5-Methyltetrahydrofolate + L-Homocysteine <=> Tetrahydrofolate + L-Methionine (R00946, EC 2.1.1.13). Catalysed by 5-methyltetrahydrofolate--homocysteine methyltransferase: metH (SACE_3898). Alternatively: 5-Methyltetrahydropteroyltri-L-glutamate + L-Homocysteine <=> Tetrahydropteroyltri-L-glutamate + L-Methionine (R04405, EC 2.1.1.14). Catalysed by 5-methyltetrahydropteroyltriglutamate--homocysteine methyltransferase: metE (SACE_4744), metE (SACE_6349).

[Heme biosynthesis, plants and bacteria, glutamate => heme (module M00121, partly present)]
1. L-Glutamate <=> L-Glutamyl-tRNA(Glu). tRNA(Glu) + L-Glutamate + ATP <=> L-Glutamyl-tRNA(Glu) + Diphosphate + AMP (R05578, EC 6.1.1.17). Catalysed by glutamyl-tRNA synthetase: gltX (SACE_6148).
2. L-Glutamyl-tRNA(Glu) <=> (S)-4-Amino-5-oxopentanoate. Reaction R04109 (hemA), as in step 1 of module M00926.
3. (S)-4-Amino-5-oxopentanoate <=> 5-Aminolevulinate. Reaction R02272 (hemL), as in step 2 of module M00926.
4. 5-Aminolevulinate <=> Porphobilinogen. Reaction R00036 (hemB), as in step 3 of module M00926.
5. Porphobilinogen <=> Hydroxymethylbilane. Reaction R00084 (hemC), as in step 4 of module M00926.
6. Hydroxymethylbilane <=> Uroporphyrinogen III. Reaction R03165 (SACE_1074, SACE_3804, hemD), as in step 5 of module M00926.
7. Uroporphyrinogen III <=> Coproporphyrinogen III. Reaction R03197 (hemE), as in step 6 of module M00926.
8. Coproporphyrinogen III <=> Protoporphyrinogen IX. Reaction R03220 or R06895. No gene is listed for this step.
9. Protoporphyrinogen IX <=> Protoporphyrin. Protoporphyrinogen IX + 3 Oxygen <=> Protoporphyrin + 3 Hydrogen peroxide (R03222, EC 1.3.3.4). Catalysed by protoporphyrinogen/coproporphyrinogen III oxidase: hemG, SACE_3215.
10. Protoporphyrin <=> Heme. Protoporphyrin + Fe2+ <=> Heme + 2 H+ (R00310, EC 4.98.1.1). Catalysed by protoporphyrin/coproporphyrin ferrochelatase: hemH.

[Phenylacetate degradation, phenylaxetate => acetyl-CoA/succinyl-CoA (module M00878, partly present)]
1. Phenylacetic acid <=> Phenylacetyl-CoA. ATP + Phenylacetic acid + CoA <=> AMP + Diphosphate + Phenylacetyl-CoA (R02539, EC 6.2.1.30). Catalysed by phenylacetate-CoA ligase: paaK-2 (SACE_1120), paaK (SACE_3542).
2. Phenylacetyl-CoA <=> 2-(1,2-Epoxy-1,2-dihydrophenyl)acetyl-CoA. Phenylacetyl-CoA + Oxygen + NADPH + H+ <=> 2-(1,2-Epoxy-1,2-dihydrophenyl)acetyl-CoA + H2O + NADP+ (R09838, EC 1.14.13.149). Catalysed by ring-1,2-phenylacetyl-CoA epoxidase subunit PaaA: paaA1 (SACE_3544); ring-1,2-phenylacetyl-CoA epoxidase subunit PaaB: paaB (SACE_3545); ring-1,2-phenylacetyl-CoA epoxidase subunit PaaC: SACE_3546, paaC (SACE_6909); ring-1,2-phenylacetyl-CoA epoxidase subunit PaaD: paaD (SACE_3547); ring-1,2-phenylacetyl-CoA epoxidase subunit PaaE: SACE_3548.
3. 2-(1,2-Epoxy-1,2-dihydrophenyl)acetyl-CoA <=> 2-Oxepin-2(3H)-ylideneacetyl-CoA (R09837, EC 5.3.3.18). Catalysed by 2-(1,2-epoxy-1,2-dihydrophenyl)acetyl-CoA isomerase: echA11 (SACE_1028), SACE_2748.
4. 2-Oxepin-2(3H)-ylideneacetyl-CoA <=> 3-Oxo-5,6-dehydrosuberyl-CoA semialdehyde. 2-Oxepin-2(3H)-ylideneacetyl-CoA + H2O <=> 3-Oxo-5,6-dehydrosuberyl-CoA semialdehyde (R09836, EC 3.3.2.12). Catalysed by oxepin-CoA hydrolase / 3-oxo-5,6-dehydrosuberyl-CoA semialdehyde dehydrogenase: SACE_3543.
5. 3-Oxo-5,6-dehydrosuberyl-CoA semialdehyde <=> 3-Oxo-5,6-dehydrosuberyl-CoA. 3-Oxo-5,6-dehydrosuberyl-CoA semialdehyde + NADP+ + H2O <=> 3-Oxo-5,6-dehydrosuberyl-CoA + NADPH + H+ (R09820, EC 1.2.1.91). Catalysed by oxepin-CoA hydrolase / 3-oxo-5,6-dehydrosuberyl-CoA semialdehyde dehydrogenase: SACE_3543.
6. 3-Oxo-5,6-dehydrosuberyl-CoA <=> 5-Carboxy-2-pentenoyl-CoA. 3-Oxo-5,6-dehydrosuberyl-CoA + CoA <=> 5-Carboxy-2-pentenoyl-CoA + Acetyl-CoA (R09839, EC 2.3.1.223). Catalysed by 2-(1,2-epoxy-1,2-dihydrophenyl)acetyl-CoA isomerase: echA11, SACE_2748.
7. 5-Carboxy-2-pentenoyl-CoA <=> (3S)-3-Hydroxyadipyl-CoA. 5-Carboxy-2-pentenoyl-CoA + H2O <=> (3S)-3-Hydroxyadipyl-CoA (R06942, EC 4.2.1.17). Catalysed by enoyl-CoA hydratase: echA; 3-hydroxyacyl-CoA dehydrogenase / enoyl-CoA hydratase / 3-hydroxybutyryl-CoA epimerase: fadB.
8. (3S)-3-Hydroxyadipyl-CoA <=> 3-Oxoadipyl-CoA. (3S)-3-Hydroxyadipyl-CoA + NAD+ <=> 3-Oxoadipyl-CoA + NADH + H+ (R06941, EC 1.1.1.157, 1.1.1.35). Catalysed by 3-hydroxybutyryl-CoA dehydrogenase: fadB2 (SACE_1902), paaH2 (SACE_4006); 3-hydroxyacyl-CoA dehydrogenase / enoyl-CoA hydratase / 3-hydroxybutyryl-CoA epimerase: fadB.
9. 3-Oxoadipyl-CoA <=> Succinyl-CoA. Succinyl-CoA + Acetyl-CoA <=> CoA + 3-Oxoadipyl-CoA (R00829, EC 2.3.1.16). Catalysed by acetyl-CoA acyltransferase: fadA6, fadA, SACE_1824.

[Riboflavin biosynthesis, plants and bacteria, GTP => riboflavin/FMN/FAD (module M00125, partly present)]
1. GTP <=> 2,5-Diamino-6-(5-phospho-D-ribosylamino)pyrimidin-4(3H)-one. GTP + 4 H2O <=> Formate + 2,5-Diamino-6-(5-phospho-D-ribosylamino)pyrimidin-4(3H)-one + 2 Orthophosphate (R00425, EC 3.5.4.25). Catalysed by GTP cyclohydrolase II: toxB (SACE_2884); 3,4-dihydroxy 2-butanone 4-phosphate synthase / GTP cyclohydrolase II: ribA (SACE_2123), ribA (SACE_2786).
2. 2,5-Diamino-6-(5-phospho-D-ribosylamino)pyrimidin-4(3H)-one <=> 5-Amino-6-(5'-phosphoribosylamino)uracil. 2,5-Diamino-6-(5-phospho-D-ribosylamino)pyrimidin-4(3H)-one + H2O <=> 5-Amino-6-(5'-phosphoribosylamino)uracil + Ammonia (R03459, EC 3.5.4.26). Catalysed by diaminohydroxyphosphoribosylaminopyrimidine deaminase / 5-amino-6-(5-phosphoribosylamino)uracil reductase: ribG (SACE_2121), ribD (SACE_2887).
3. 5-Amino-6-(5'-phosphoribosylamino)uracil <=> 5-Amino-6-(5'-phospho-D-ribitylamino)uracil. 5-Amino-6-(5'-phospho-D-ribitylamino)uracil + NADP+ <=> 5-Amino-6-(5'-phosphoribosylamino)uracil + NADPH + H+ (R03458, EC 1.1.1.193). Catalysed by diaminohydroxyphosphoribosylaminopyrimidine deaminase / 5-amino-6-(5-phosphoribosylamino)uracil reductase: ribG, ribD.
4. 5-Amino-6-(5'-phospho-D-ribitylamino)uracil <=> 5-Amino-6-(1-D-ribitylamino)uracil. Reaction R07280. No gene is listed for this step.
5. New starting compound: D-Ribulose 5-phosphate <=> L-3,4-Dihydroxybutan-2-one 4-phosphate. D-Ribulose 5-phosphate <=> L-3,4-Dihydroxybutan-2-one 4-phosphate + Formate (R07281, EC 4.1.99.12). Catalysed by 3,4-dihydroxy 2-butanone 4-phosphate synthase / GTP cyclohydrolase II: ribA.
6. 5-Amino-6-(1-D-ribitylamino)uracil + L-3,4-Dihydroxybutan-2-one 4-phosphate <=> 6,7-Dimethyl-8-(D-ribityl)lumazine. 5-Amino-6-(1-D-ribitylamino)uracil + L-3,4-Dihydroxybutan-2-one 4-phosphate <=> 6,7-Dimethyl-8-(D-ribityl)lumazine + 2 H2O + Orthophosphate (R04457, EC 2.5.1.78). Catalysed by 6,7-dimethyl-8-ribityllumazine synthase: ribH (SACE_2124).
7. 6,7-Dimethyl-8-(D-ribityl)lumazine <=> Riboflavin. 2 6,7-Dimethyl-8-(D-ribityl)lumazine <=> Riboflavin + 5-Amino-6-(1-D-ribitylamino)uracil (R00066, EC 2.5.1.9). Catalysed by riboflavin synthase: ribC (SACE_2122).
8. Riboflavin <=> FMN. ATP + Riboflavin <=> ADP + FMN (R00549, EC 2.7.1.26). Catalysed by riboflavin kinase / FMN adenylyltransferase: ribF (SACE_5918).
9. FMN <=> FAD. ATP + FMN <=> Diphosphate + FAD (R00161, EC 2.7.7.2). Catalysed by riboflavin kinase / FMN adenylyltransferase: ribF.

[Methionine salvage pathway (module M00034, partly present)]
1. L-Methionine <=> S-Adenosyl-L-methionine. Reaction R00177 (metK), as in step 1 of module M00035.
2. S-Adenosyl-L-methionine <=> S-Adenosylmethioninamine. S-Adenosyl-L-methionine + H+ <=> S-Adenosylmethioninamine + CO2 (R00178, EC 4.1.1.50). Catalysed by S-adenosylmethionine decarboxylase: SACE_1267, speD (SACE_4335).
3. S-Adenosylmethioninamine <=> 5'-Methylthioadenosine. S-Adenosylmethioninamine + Putrescine <=> 5'-Methylthioadenosine + Spermidine (R01920, EC 2.5.1.16). Catalysed by spermidine synthase: speE (SACE_0456), SACE_1268.
4. 5'-Methylthioadenosine <=> 5-Methylthio-D-ribose. Reaction R01401. No gene is listed for this step.
5. 5-Methylthio-D-ribose <=> S-Methyl-5-thio-D-ribose 1-phosphate. Reaction R04143. No gene is listed for this step.
* Alternative to steps 4-5: 5'-Methylthioadenosine <=> S-Methyl-5-thio-D-ribose 1-phosphate. 5'-Methylthioadenosine + Orthophosphate <=> Adenine + S-Methyl-5-thio-D-ribose 1-phosphate (R01402, EC 2.4.2.28). Catalysed by purine-nucleoside/S-methyl-5'-thioadenosine phosphorylase / adenosine deaminase: SACE_5834.
6. S-Methyl-5-thio-D-ribose 1-phosphate <=> S-Methyl-5-thio-D-ribulose 1-phosphate (R04420, EC 5.3.1.23). Catalysed by methylthioribose-1-phosphate isomerase: gcn3 (SACE_3608).
7. S-Methyl-5-thio-D-ribulose 1-phosphate <=> 2,3-Diketo-5-methylthiopentyl-1-phosphate. S-Methyl-5-thio-D-ribulose 1-phosphate <=> 2,3-Diketo-5-methylthiopentyl-1-phosphate + H2O (R07392, EC 4.2.1.109). Catalysed by methylthioribulose-1-phosphate dehydratase: SACE_3606.
8. 2,3-Diketo-5-methylthiopentyl-1-phosphate <=> 2-Hydroxy-3-keto-5-methylthiopentenyl-1-phosphate. Reaction R07393. No gene is listed for this step.
9. 2-Hydroxy-3-keto-5-methylthiopentenyl-1-phosphate <=> 1,2-Dihydroxy-5-(methylthio)pent-1-en-3-one. Reaction R07394. No gene is listed for this step.
* Alternative to steps 8-9: 2,3-Diketo-5-methylthiopentyl-1-phosphate <=> 1,2-Dihydroxy-5-(methylthio)pent-1-en-3-one. 2,3-Diketo-5-methylthiopentyl-1-phosphate + H2O <=> 1,2-Dihydroxy-5-(methylthio)pent-1-en-3-one + Orthophosphate (R07395, EC 3.1.3.77). Catalysed by enolase-phosphatase E1: masA (SACE_3607).
10. 1,2-Dihydroxy-5-(methylthio)pent-1-en-3-one <=> 4-Methylthio-2-oxobutanoic acid. 1,2-Dihydroxy-5-(methylthio)pent-1-en-3-one + Oxygen <=> 4-Methylthio-2-oxobutanoic acid + Formate (R07364, EC 1.13.11.54). Catalysed by 1,2-dihydroxy-3-keto-5-methylthiopentene dioxygenase: SACE_3605.
11. 4-Methylthio-2-oxobutanoic acid => L-Methionine. Reaction R07396 or R12507. No gene is listed for this step.

[Photorespiration (module M00532, partly present)]
1. D-Ribulose 1,5-bisphosphate <=> 2-Phosphoglycolate + 3-Phospho-D-glycerate. Reaction R03140. No gene is listed for this step.
2. 2-Phosphoglycolate <=> Glycolate. 2-Phosphoglycolate + H2O <=> Glycolate + Orthophosphate (R01334, EC 3.1.3.18). Catalysed by phosphoglycolate phosphatase: SACE_0592.
3. Glycolate + Oxygen <=> Glyoxylate + Hydrogen peroxide (R00475, EC 1.1.3.15). Catalysed by glycolate dehydrogenase FAD-linked subunit: glcD2 (SACE_3870), SACE_3889, glcD (SACE_4261), glcD (SACE_6366); glycolate dehydrogenase FAD-binding subunit: SACE_6365; glycolate dehydrogenase iron-sulfur subunit: glcF (SACE_4263), glcF (SACE_6364).
4. Hydrogen peroxide => Oxygen. 2 Hydrogen peroxide <=> Oxygen + 2 H2O (R00009, EC 1.11.1.6). Catalysed by catalase: katA (SACE_0302), katE (SACE_3861).
5. From the product of step 3: Glyoxylate + L-Glutamate <=> 2-Oxoglutarate + Glycine. Glycine + 2-Oxoglutarate <=> Glyoxylate + L-Glutamate (R00372, EC 2.6.1.44, 2.6.1.-). Catalysed by alanine-glyoxylate transaminase / serine-glyoxylate transaminase / serine-pyruvate transaminase: SACE_3639; 2-aminoadipate transaminase: avtA (SACE_7388).
* Alternative to step 5: Glyoxylate <=> Glycine. L-Alanine + Glyoxylate <=> Pyruvate + Glycine (R00369, EC 2.6.1.44, 2.6.1.-). Catalysed by alanine-glyoxylate transaminase / serine-glyoxylate transaminase / serine-pyruvate transaminase: SACE_3639; 2-aminoadipate transaminase: avtA.
6. Glycine <=> L-Serine. Reaction R00945 (glyA2), as in step 1 of module M00140.
7. L-Serine + Glyoxylate <=> Hydroxypyruvate + Glycine (R00588, EC 2.6.1.45). Catalysed by alanine-glyoxylate transaminase / serine-glyoxylate transaminase / serine-pyruvate transaminase: SACE_3639.
8. Hydroxypyruvate <=> D-Glycerate. D-Glycerate + NAD+ <=> Hydroxypyruvate + NADH + H+ (R01388, EC 1.1.1.26). Catalysed by glyoxylate reductase: serA (SACE_2049).
9. D-Glycerate <=> 3-Phospho-D-glycerate. Reaction R01514. No gene is listed for this step.
10. From the product of step 7: Glycine <=> Ammonia. Reaction R01221 (gcvP1, dldH2, pdhD, gcvT, gcvH), as in step 4 of module M00621.

[Menaquinone biosynthesis, chorismate (+ polyprenyl-PP) => menaquinol (module M00116, partly present)]
1. Chorismate <=> Isochorismate (R01717, EC 5.4.4.2). Catalysed by isochorismate synthase: dhbC (SACE_3854); menaquinone-specific isochorismate synthase: menF (SACE_6911).
2. Isochorismate <=> 2-Succinyl-5-enolpyruvyl-6-hydroxy-3-cyclohexene-1-carboxylate. Isochorismate + 2-Oxoglutarate <=> 2-Succinyl-5-enolpyruvyl-6-hydroxy-3-cyclohexene-1-carboxylate + CO2 (R08165, EC 2.2.1.9). Catalysed by 2-succinyl-5-enolpyruvyl-6-hydroxy-3-cyclohexene-1-carboxylate synthase: menD (SACE_6913).
3. 2-Succinyl-5-enolpyruvyl-6-hydroxy-3-cyclohexene-1-carboxylate <=> (1R,6R)-6-Hydroxy-2-succinylcyclohexa-2,4-diene-1-carboxylate. Reaction R08166. No gene is listed for this step.
4. (1R,6R)-6-Hydroxy-2-succinylcyclohexa-2,4-diene-1-carboxylate <=> 2-Succinylbenzoate. 2-Succinylbenzoate + H2O <=> (1R,6R)-6-Hydroxy-2-succinylcyclohexa-2,4-diene-1-carboxylate (R04031, EC 4.2.1.113). Catalysed by o-succinylbenzoate synthase: menC (SACE_0541).
5. 2-Succinylbenzoate <=> 2-Succinylbenzoyl-CoA. ATP + 2-Succinylbenzoate + CoA <=> AMP + Diphosphate + 2-Succinylbenzoyl-CoA (R04030, EC 6.2.1.26). Catalysed by o-succinylbenzoate---CoA ligase: menE (SACE_6916).
6. 2-Succinylbenzoyl-CoA <=> 1,4-Dihydroxy-2-naphthoyl-CoA. 2-Succinylbenzoyl-CoA <=> 1,4-Dihydroxy-2-naphthoyl-CoA + H2O (R07263, EC 4.1.3.36). Catalysed by naphthoate synthase: menB (SACE_6914).
7. 1,4-Dihydroxy-2-naphthoyl-CoA <=> 1,4-Dihydroxy-2-naphthoate. Reaction R07262. No gene is listed for this step.
8. 1,4-Dihydroxy-2-naphthoate + all-trans-Polyprenyl diphosphate <=> Demethylmenaquinol. all-trans-Polyprenyl diphosphate + 1,4-Dihydroxy-2-naphthoate <=> Demethylmenaquinol + Diphosphate + CO2 (R10757, EC 2.5.1.74). Catalysed by 1,4-dihydroxy-2-naphthoate polyprenyltransferase: menA (SACE_6917).
9. Demethylmenaquinol <=> Menaquinol. Demethylmenaquinol + S-Adenosyl-L-methionine <=> Menaquinol + S-Adenosyl-L-homocysteine (R09736, EC 2.1.1.163). Catalysed by demethylmenaquinone methyltransferase / 2-methoxy-6-polyprenyl-1,4-benzoquinol methylase: ubiE (SACE_6904).

[Shikimate pathway, phosphoenolpyruvate + erythrose-4P => chorismate (module M00022, partly present)]
1. Phosphoenolpyruvate + D-Erythrose 4-phosphate <=> 2-Dehydro-3-deoxy-D-arabino-heptonate 7-phosphate. Phosphoenolpyruvate + D-Erythrose 4-phosphate + H2O <=> 2-Dehydro-3-deoxy-D-arabino-heptonate 7-phosphate + Orthophosphate (R01826, EC 2.5.1.54). Catalysed by 3-deoxy-7-phosphoheptulonate synthase: aroG (SACE_1708), aroH (SACE_2874), aroH (SACE_4114), aroH (SACE_5545), SACE_6347.
2. 2-Dehydro-3-deoxy-D-arabino-heptonate 7-phosphate <=> 3-Dehydroquinate. 2-Dehydro-3-deoxy-D-arabino-heptonate 7-phosphate <=> 3-Dehydroquinate + Orthophosphate (R03083, EC 4.2.3.4). Catalysed by 3-dehydroquinate synthase: aroB (SACE_2067).
3. 3-Dehydroquinate <=> 3-Dehydroshikimate. 3-Dehydroquinate <=> 3-Dehydroshikimate + H2O (R03084, EC 4.2.1.10). Catalysed by 3-dehydroquinate dehydratase II: aroQ-2 (SACE_2068).
4. 3-Dehydroshikimate <=> Shikimate. Reaction R02413. No gene is listed for this step.
5. Shikimate <=> Shikimate 3-phosphate. ATP + Shikimate <=> ADP + Shikimate 3-phosphate (R02412, EC 2.7.1.71). Catalysed by shikimate kinase: aroK (SACE_2066).
6. Shikimate 3-phosphate <=> 5-O-(1-Carboxyvinyl)-3-phosphoshikimate. Phosphoenolpyruvate + Shikimate 3-phosphate <=> Orthophosphate + 5-O-(1-Carboxyvinyl)-3-phosphoshikimate (R03460, EC 2.5.1.19). Catalysed by 3-phosphoshikimate 1-carboxyvinyltransferase: aroA (SACE_6435).
7. 5-O-(1-Carboxyvinyl)-3-phosphoshikimate <=> Chorismate. 5-O-(1-Carboxyvinyl)-3-phosphoshikimate <=> Chorismate + Orthophosphate (R01714, EC 4.2.3.5). Catalysed by chorismate synthase: aroF (SACE_2065).

[De novo pyrimidine biosynthesis, glutamine (+ PRPP) => UMP (module M00051, partly present)]
1. L-Glutamine <=> Carbamoyl phosphate. Reaction R00575 (carB, carA), as in step 2 of module M00978.
2. Carbamoyl phosphate <=> N-Carbamoyl-L-aspartate. Carbamoyl phosphate + L-Aspartate <=> Orthophosphate + N-Carbamoyl-L-aspartate (R01397, EC 2.1.3.2). Catalysed by aspartate carbamoyltransferase catalytic subunit: pyrB (SACE_2079).
3. N-Carbamoyl-L-aspartate <=> (S)-Dihydroorotate. (S)-Dihydroorotate + H2O <=> N-Carbamoyl-L-aspartate (R01993, EC 3.5.2.3). Catalysed by dihydroorotase: SACE_2080.
4. (S)-Dihydroorotate <=> Orotate. (S)-Dihydroorotate + NAD+ <=> Orotate + H+ + NADH (R01869, EC 1.3.1.14). Catalysed by dihydroorotate dehydrogenase (NAD+) catalytic subunit: pyrD (SACE_2136).
5. Orotate + 5-Phospho-alpha-D-ribose 1-diphosphate <=> Orotidine 5'-phosphate. Orotidine 5'-phosphate + Diphosphate <=> Orotate + 5-Phospho-alpha-D-ribose 1-diphosphate (R01870, EC 2.4.2.10). Catalysed by orotate phosphoribosyltransferase: pyrE (SACE_3691), pyrE (SACE_7189).
6. Orotidine 5'-phosphate <=> UMP. Orotidine 5'-phosphate <=> UMP + CO2 (R00965, EC 4.1.1.23). Catalysed by orotidine-5'-phosphate decarboxylase: pyrF (SACE_2084).

[F420 biosynthesis, archaea (module M00378, partly present)]
1. 5-Amino-6-(1-D-ribitylamino)uracil <=> 5-Amino-5-(4-hydroxybenzyl)-6-(D-ribitylimino)-5,6-dihydrouracil. 5-Amino-6-(1-D-ribitylamino)uracil + L-Tyrosine + S-Adenosyl-L-methionine <=> 5-Amino-5-(4-hydroxybenzyl)-6-(D-ribitylimino)-5,6-dihydrouracil + Iminoglycine + L-Methionine + 5'-Deoxyadenosine (R12161, EC 2.5.1.147). Catalysed by FO synthase: SACE_6594.
2. 5-Amino-5-(4-hydroxybenzyl)-6-(D-ribitylimino)-5,6-dihydrouracil <=> 7,8-Didemethyl-8-hydroxy-5-deazariboflavin. 5-Amino-5-(4-hydroxybenzyl)-6-(D-ribitylimino)-5,6-dihydrouracil + S-Adenosyl-L-methionine <=> 7,8-Didemethyl-8-hydroxy-5-deazariboflavin + Ammonia + L-Methionine + 5'-Deoxyadenosine (R12162, EC 4.3.1.32). Catalysed by FO synthase: SACE_6594.
3. New starting compound: (2S)-2-Phospholactate <=> (2S)-Lactyl-2-diphospho-5'-guanosine. (2S)-2-Phospholactate + GTP <=> (2S)-Lactyl-2-diphospho-5'-guanosine + Diphosphate (R09397, EC 2.7.7.68). Catalysed by 2-phospho-L-lactate/phosphoenolpyruvate guanylyltransferase: SACE_6139.
